A KEGG organism pathway
Organism: Shewanella baltica OS155 (Prokaryotes > Bacteria > other Gammaproteobacteria > Shewanella)
Derived from the reference map by orthology, which does not show that the pathway is active here.

Reactions
  di-trans,poly-cis-Undecaprenyl diphosphate => di-trans,poly-cis-Undecaprenyl phosphate. di-trans,poly-cis-Undecaprenyl diphosphate + H2O <=> di-trans,poly-cis-Undecaprenyl phosphate + Orthophosphate (R05627, EC 3.6.1.27). Catalysed by undecaprenyl-diphosphatase: Sbal_1152; undecaprenyl-diphosphatase: Sbal_3891.
  CDP-glycerol + 4-O-[(2R)-1-Glycerophospho]-N-acetyl-beta-D-mannosaminyl-(1->4)-N-acetyl-alpha-D-glucosaminyl-diphospho-ditrans,octacis-undecaprenol => PolyGroP-WTA. n CDP-glycerol + 4-O-[(2R)-1-Glycerophospho]-N-acetyl-beta-D-mannosaminyl-(1->4)-N-acetyl-alpha-D-glucosaminyl-diphospho-ditrans,octacis-undecaprenol <=> n CMP + PolyGroP-WTA (R12861, EC 2.7.8.12). Catalysed by CDP-glycerol glycerophosphotransferase: Sbal_2320.
  UDP-N-acetyl-alpha-D-glucosamine => UDP-2-acetamido-4-dehydro-2,6-dideoxyglucose. UDP-N-acetyl-alpha-D-glucosamine <=> UDP-2-acetamido-4-dehydro-2,6-dideoxyglucose + H2O (R10266, EC 4.2.1.135). Catalysed by UDP-N-acetylglucosamine 4,6-dehydratase: Sbal_2876.

Name of this pathway: Teichoic acid biosynthesis - Shewanella baltica OS155
KEGG pathway sbl00552
Class: Metabolism > Glycan biosynthesis and metabolism

Teichoic acids (TAs) are a class of cell surface glycopolymers found in the cell wall of Gram-positive bacteria. They are anionic polymers consisting of glycerol phosphate (GroP) or ribitol phosphate (RboP) repeat units linked by phosphodiester bonds. There are two types of teichoic acids: wall teichoic acid (WTA), which is attached to peptidoglycan by a disaccharide linkage unit, and lipoteichoic acid (LTA), which is attached to the plasma membrane by the Glc-DAG anchor. The repat units of both WTA and LTA may further be modified by glycosyl residues and/or D-alanine esters, generating structural variations.
